Oxidative Phosphorylation in Helicobacter typhlonius
Subsystem of Helicobacter typhlonius ATCC BAA 367 (ModelSEED/AGORA2_models), a genome-scale metabolic model of Helicobacter typhlonius. It holds 11 reactions and 7 genes.
The model file names no subsystems; reactions are grouped by the subsystem or pathway that their identifiers have in BiGG, VMH, KEGG or MetaCyc, so a group may be only a fragment of its pathway.

- 2 Ferrocytochrome C + 2 H+ + 0.5 O2 -> 2 Ferricytochrome c + H2O in the cytoplasm. cytochrome-c oxidase (2 protons) (EC 1.9.3.1), encoded by ccoP [BN2458_RS08990] or BN2458_RS08995 or ccoO [BN2458_RS09000] or ccoN [BN2458_RS09005]. MetaNetX MNXR68605.
- 2 H+ [cytoplasm] + 0.5 O2 [cytoplasm] + Ubiquinol-8 [cytoplasm] -> H2O [cytoplasm] + 2 H+ [periplasm] + Ubiquinone-8 [cytoplasm]. cytochrome oxidase bd (ubiquinol-8: 2 protons), periplasmatic, no gene assigned.
- H+ + NADH + Ubiquinone-8 -> NAD+ + Ubiquinol-8 in the cytoplasm. NADH dehydrogenase (ubiquinone-8 ) (EC 1.6.5.3), encoded by BN2458_RS00530. MetaNetX MNXR83430.
- 2-Demethylmenaquinone 8 + H+ + NADH -> 2-Demethylmenaquinol 8 + NAD+ in the cytoplasm. NADH dehydrogenase (demethylmenaquinone-8 & 0 protons) (EC 1.6.5.3), encoded by BN2458_RS00530. MetaNetX MNXR26765.
- 2 H+ [cytoplasm] + Nitrate [cytoplasm] + Ubiquinol-8 [cytoplasm] -> H2O [cytoplasm] + 2 H+ [periplasm] + Nitrite [cytoplasm] + Ubiquinone-8 [cytoplasm]. Nitrate reductase (Ubiquinol-8), periplasmatic, no gene assigned.
- FADH2 + Ubiquinone-8 <-> FAD + Ubiquinol-8 in the cytoplasm. succinate dehyrdogenase (EC 1.3.99.1), encoded by BN2458_RS08575 and BN2458_RS08570. MetaNetX MNXR84240.
- 2 H+ [cytoplasm] + Menaquinol 8 [cytoplasm] + 0.5 O2 [cytoplasm] -> H2O [cytoplasm] + 2 H+ [periplasm] + Menaquinone 8 [cytoplasm]. cytochrome oxidase bd (menaquinol-8: 2 protons), periplasmatic, no gene assigned.
- H+ + Menaquinone 8 + NADH -> Menaquinol 8 + NAD+ in the cytoplasm. NADH dehydrogenase (menaquinone-8 & 0 protons) (EC 1.6.5.3), encoded by BN2458_RS00530. MetaNetX MNXR83428.
- 2 H+ [cytoplasm] + Menaquinol 8 [cytoplasm] + Nitrate [cytoplasm] -> H2O [cytoplasm] + 2 H+ [periplasm] + Menaquinone 8 [cytoplasm] + Nitrite [cytoplasm]. Nitrate reductase (Menaquinol-8), periplasmatic, no gene assigned.
- Fumarate + Ubiquinol-8 -> Ubiquinone-8 + Succinate in the cytoplasm. fumarate reductase (EC 1.3.99.1), no gene assigned.
- Ubiquinone-8 + Succinate -> Fumarate + Ubiquinol-8 in the cytoplasm. succinate dehydrogenase (irreversible) (EC 1.3.5.2), encoded by BN2458_RS08575 or (BN2458_RS08575 and BN2458_RS08570). MetaNetX MNXR69008.

Genes: ccoP, BN2458_RS08995, ccoO, ccoN, BN2458_RS00530, BN2458_RS08575, BN2458_RS08570